# De Novo Triacylglycerol Biosynthesis TG(a-25:0/a-15:0/19:0) (PW164950)

Organism: Bos taurus
Category: Metabolic
Propagated by homology from PW040053

## Description
A triglyceride (TG, triacylglycerol, TAG, or triacylglyceride) is an ester derived from glycerol and three fatty acids. Triglycerides are the main constituents of body fat in humans and other animals, as well as vegetable fat. They are also present in the blood to enable the bidirectional transference of adipose fat and blood glucose from the liver, and are a major component of human skin oils. (Wikipedia) De novo biosynthesis of triglycerides is also known as the phosphatidic acid pathway, and it is mainly associated with the liver and adipose tissue. All membrane-localized enzymes are coloured dark green in the image. First, dihydroxyacetone phosphate (or glycerone phosphate) from glycolysis is used by the cytosolic enzyme glycerol-3-phosphate dehydrogenase [NAD(+)] to synthesize sn-glycerol 3-phosphate. Second, the mitochondrial outer membrane enzyme glycerol-3-phosphate acyltransferase esterifies an acyl-group to the sn-1 position of sn-glycerol 3-phosphate to form 1-acyl-sn-glycerol 3-phosphate (lysophosphatidic acid or LPA). The next three steps are localized to the endoplasmic reticulum membrane. The enzyme 1-acyl-sn-glycerol-3-phosphate acyltransferase converts LPA into phosphatidic acid (1,2-diacyl-sn-glycerol 3-phosphate) by esterifying an acyl-group to the sn-2 position of the glycerol backbone. Next, magnesium-dependent phosphatidate phosphatase catalyzes the conversion of phosphatidic acid into diacylglycerol. Last, the enzyme diacylglycerol O-acyltransferase synthesizes triacylglycerol from diacylglycerol and a fatty acyl-CoA.

## Reactions among these elements
1. Dihydroxyacetone phosphate + NADH => Glycerol 3-phosphate + NAD; catalyst: Glycerol-3-phosphate dehydrogenase [NAD(+)], cytoplasmic (GPD1)
2. Anteisopentacosanoyl-CoA + Glycerol 3-phosphate => Coenzyme A + LysoPA(a-25:0/0:0); catalyst: Glycerol-3-phosphate acyltransferase (GNPAT)
3. LysoPA(a-25:0/0:0) + Anteisopentadecanoyl-CoA => Coenzyme A + PA(a-25:0/a-15:0); catalyst: 1-Acyl-sn-glycerol-3-phosphate acyltransferase (AGPAT1)
4. PA(a-25:0/a-15:0) + Water => DG(a-25:0/a-15:0/0:0) + Phosphate; catalyst: Phosphatidate phosphatase
5. DG(a-25:0/a-15:0/0:0) + Nonadecanoyl-CoA => TG(a-25:0/a-15:0/19:0) + Coenzyme A; catalyst: Diacylglycerol O-acyltransferase

## Proteins
Glycerol-3-phosphate dehydrogenase [NAD(+)], cytoplasmic (GPD1, Q5EA88)

## Metabolites
Anteisopentacosanoyl-CoA; Anteisopentadecanoyl-CoA; Coenzyme A; DG(a-25:0/a-15:0/0:0); Dihydroxyacetone phosphate; Glycerol 3-phosphate; Hydrogen Ion; LysoPA(a-25:0/0:0); NAD; NADH; Nonadecanoyl-CoA; PA(a-25:0/a-15:0); Phosphate; TG(a-25:0/a-15:0/19:0); Water